# Cardiolipin Biosynthesis CL(10:0/12:0/18:0/26:0) (PW003857)

Organism: Saccharomyces cerevisiae S288C
Source: YMDB

## Proteins
Probable 1-acyl-sn-glycerol-3-phosphate acyltransferase (SLC1, YDL052C, P33333); Glycerol-3-phosphate O-acyltransferase 1 (GPT1, YBL011W, P32784); Glycerol-3-phosphate O-acyltransferase 2 (GPT2, YKR067W, P36148); Lysophospholipid acyltransferase (ALE1, YOR175C, Q08548); CDP-diacylglycerol--glycerol-3-phosphate 3-phosphatidyltransferase (PGS1, YCL004W, P25578); Phosphatidate cytidylyltransferase (CDS1, YBR029C, P38221); Cardiolipin synthase (CRD1, YDL142C, Q07560); Lipase 5 (TGL5, YOR081C, Q12043); Lipase 4 (TGL4, YKR089C, P36165); Phosphatidylglycerophosphatase GEP4, mitochondrial (GEP4, YHR100C, P38812); Taz1p (N1NWI7); Cld1p (N1P9W4); Mitochondrial distribution and morphology protein 35 (MDM35, YKL053C-A, O60200); Mitochondrial distribution and morphology protein 10 (MDM10, YAL010C, P18409); Maintenance of mitochondrial morphology protein 1 (MMM1, YLL006W, P41800); Mitochondrial distribution and morphology protein 34 (MDM34, YGL219C, P53083); Phosphatidate cytidylyltransferase, mitochondrial (TAM41, YGR046W, P53230); Protein UPS1, mitochondrial (UPS1, YLR193C, Q05776); Lysophosphatidic acid:oleoyl-CoA acyltransferase 1 (LOA1, YPR139C, Q06508); Mitochondrial distribution and morphology protein 12 (MDM12, YOL009C, Q92328)

## Metabolites
Coenzyme A; Glycerol 3-phosphate; Pyrophosphate; LPA(16:0/0:0); Cytidine triphosphate; Palmityl-CoA; Dihydroxyacetone phosphate; Cytidine monophosphate; NADPH; NADP; hexadec-2-enoyl-CoA; palmitoyl-CoA; hydron; water; phosphate; PA(16:0/16:1(9Z)); CL(10:0/12:0/18:0/26:0); 1-MLCL(0:0/12:0/18:0/26:0); 2-MLCL(12:0/18:0/26:0/0:0); CDP-DG(10:0/12:0); CDP-DG(18:0/26:0); PA(10:0/12:0); PGP(16:0/16:0); PG(16:0/16:0); Glycerone phosphate

## Reactions of these enzymes among the pathway's metabolites
1. PA(10:0/12:0) + Hydrogen Ion + Cytidine triphosphate => Pyrophosphate + CDP-DG(10:0/12:0); enzyme: Phosphatidate cytidylyltransferase (CDS1), Phosphatidate cytidylyltransferase, mitochondrial (TAM41)
2. CDP-DG(10:0/12:0) + Glycerol 3-phosphate => PGP(16:0/16:0) + Hydrogen Ion + Cytidine monophosphate; enzyme: CDP-diacylglycerol--glycerol-3-phosphate 3-phosphatidyltransferase (PGS1)
3. PGP(16:0/16:0) + water => phosphate + PG(16:0/16:0); enzyme: Phosphatidylglycerophosphatase GEP4, mitochondrial (GEP4)
4. PG(16:0/16:0) + CDP-DG(18:0/26:0) => Cytidine monophosphate + Hydrogen Ion + CL(10:0/12:0/18:0/26:0); enzyme: Cardiolipin synthase (CRD1)
5. CL(10:0/12:0/18:0/26:0) => 1-MLCL(0:0/12:0/18:0/26:0); enzyme: Cld1p (N1P9W4)
6. 2-MLCL(12:0/18:0/26:0/0:0) => CL(10:0/12:0/18:0/26:0); enzyme: Taz1p (N1NWI7)